Faecalibacterium_prausnitzii_A2-165_SEED_model (Waschina/gapseqEval): Valine, leucine and isoleucine degradation
Organism: Faecalibacterium prausnitzii
4 reactions and 2 genes.
The model file names no subsystems; reactions are grouped by the subsystem or pathway that their identifiers have in BiGG, VMH, KEGG or MetaCyc, so a group may be only a fragment of its pathway.

reaction | equation | compartment | EC | gene rule | PMID
L-Isoleucine:2-oxoglutarate aminotransferase | 2-Oxoglutarate + L-Isoleucine <-> L-Glutamate + 3MOP | cytosol_0 | 2.6.1.42 | fig|411483.3.peg.170 | -
L-Valine:2-oxoglutarate aminotransferase | 2-Oxoglutarate + L-Valine <-> L-Glutamate + 3-Methyl-2-oxobutanoate | cytosol_0 | 2.6.1.42, 2.6.1.6 | fig|411483.3.peg.170 | -
L-Leucine:2-oxoglutarate aminotransferase | 2-Oxoglutarate + L-Leucine <-> L-Glutamate + 4MOP | cytosol_0 | 2.6.1.42, 2.6.1.6, 2.6.1.67 | fig|411483.3.peg.170 | -
acetyl CoA propanoyl CoA 2 C acetyltransferase | Acetyl-CoA + Propionyl-CoA <-> CoA + 2-Methylacetoacetyl-CoA | cytosol_0 | 2.3.1.16, 2.3.1.9 | fig|411483.3.peg.1549 | -